One subsystem of KBase model GCF_000007945.1, a genome-scale metabolic model of [Haemophilus] ducreyi 35000HP: 8 reactions and 5 genes.
The model file names no subsystems; reactions are grouped by the subsystem or pathway that their identifiers have in BiGG, VMH, KEGG or MetaCyc, so a group may be only a fragment of its pathway.

1. rxn03012, EC 3.5.99.-
   L-2-Amino-6-oxopimelate -> H2O + H+ + tetrahydrodipicolinate  (cytosol)

2. Succinyl-CoA:2,3,4,5-tetrahydropyridine-2,6-dicarboxylate N-succinyltransferase, EC 2.3.1.117
   CoA + N-Succinyl-L-2-amino-6-oxopimelate -> H2O + Succinyl-CoA + tetrahydrodipicolinate  (cytosol)
   Genes: HD_RS02565

3. N-Succinyl-LL-2,6-diaminoheptanedioate amidohydrolase, EC 3.5.1.18
   H2O + N-Succinyl-L-2,6-diaminopimelate <-> Succinate + LL-2,6-Diaminopimelate  (cytosol)
   Genes: HD_RS02620

4. LL-2,6-Diaminoheptanedioate 2-epimerase, EC 5.1.1.7
   LL-2,6-Diaminopimelate <-> meso-2,6-Diaminopimelate  (cytosol)
   Genes: HD_RS00145

5. UDP-N-acetylmuramoyl-L-alanyl-D-glutamate:(L)-meso-2,6-diaminoheptanedioate gamma-ligase (ADP-forming), EC 6.3.2.13
   ATP + meso-2,6-Diaminopimelate + UDP-N-acetylmuramoyl-L-alanyl-D-glutamate -> ADP + Phosphate + H+ + UDP-N-acetylmuramoyl-L-alanyl-D-gamma-glutamyl-meso-2-6-diaminopimelate  (cytosol)
   Genes: HD_RS00955

6. UDP-N-acetylmuramoyl-L-alanyl-D-glutamyl-meso-2,6-diaminoheptanedioate:D-alanyl-D-alanine ligase(ADP-forming), EC 6.3.2.10, 6.3.2.15
   ATP + Ala-Ala + UDP-N-acetylmuramoyl-L-alanyl-D-gamma-glutamyl-meso-2-6-diaminopimelate -> ADP + Phosphate + H+ + UDP-N-acetylmuramoyl-L-alanyl-D-glutamyl-6-carboxy-L-lysyl-D-alanyl- D-alanine  (cytosol)

7. meso-2,6-diaminoheptanedioate carboxy-lyase (L-lysine-forming), EC 4.1.1.20
   H+ + meso-2,6-Diaminopimelate -> CO2 + L-Lysine  (cytosol)
   Genes: HD_RS00180

8. 2,3,4,5-Tetrahydrodipicolinate:NADP+ oxidoreductase, EC 1.3.1.26
   NADPH + H+ + Dihydrodipicolinate -> NADP + tetrahydrodipicolinate  (cytosol)

Genes: HD_RS00145, HD_RS00955, HD_RS00180, HD_RS02565, HD_RS02620

Subsystem: Lysine biosynthesis